Glyoxylate and dicarboxylate metabolism - Bacillus sp. YP1
KEGG pathway bacy00630
Organism: Bacillus sp. YP1 (Prokaryotes > Bacteria > Bacilli > Bacillus)
Genes are placed on KEGG's reference pathway by orthology. The organism may not use every step.
Class: Metabolism > Carbohydrate metabolism

[Glyoxylate cycle (module M00012, partly present)]
1. Acetyl-CoA + Oxaloacetate <=> Citrate. Citrate + CoA <=> Acetyl-CoA + H2O + Oxaloacetate (R00351, EC 2.3.3.1, 2.3.3.5). Catalysed by citrate synthase: QF06_03660, QF06_10260; 2-methylcitrate synthase: QF06_12770.
2. Citrate <=> cis-Aconitate. Citrate <=> cis-Aconitate + H2O (R01325, EC 4.2.1.3). Catalysed by aconitate hydratase A / 2-methylisocitrate dehydratase: QF06_08065.
3. cis-Aconitate <=> Isocitrate. Isocitrate <=> cis-Aconitate + H2O (R01900, EC 4.2.1.3). Catalysed by aconitate hydratase A / 2-methylisocitrate dehydratase: QF06_08065.
4. Isocitrate => Glyoxylate. Reaction R00479. No gene is listed for this step.
5. Acetyl-CoA + Glyoxylate => (S)-Malate. Reaction R00472 or R00473 then R10612. No gene is listed for this step.
6. (S)-Malate <=> Oxaloacetate. (S)-Malate + NAD+ <=> Oxaloacetate + NADH + H+ (R00342, EC 1.1.1.37). Catalysed by malate dehydrogenase: QF06_12760.

[Further reactions]
Acetyl-CoA => Acetoacetyl-CoA. 2 Acetyl-CoA <=> CoA + Acetoacetyl-CoA (R00238, EC 2.3.1.9). Catalysed by acetyl-CoA C-acetyltransferase: QF06_04100, QF06_10275.
(2S)-Ethylmalonyl-CoA <=> (2R)-Ethylmalonyl-CoA (R09979, EC 5.1.99.1). Catalysed by methylmalonyl-CoA/ethylmalonyl-CoA epimerase: QF06_10155.
Propanoyl-CoA => (S)-Methylmalonyl-CoA. ATP + Propanoyl-CoA + HCO3- <=> ADP + Orthophosphate + (S)-Methylmalonyl-CoA (R01859, EC 6.4.1.3). Catalysed by propionyl-CoA carboxylase beta subunit: QF06_10150.
(S)-Methylmalonyl-CoA => (R)-Methylmalonyl-CoA. (R)-Methylmalonyl-CoA <=> (S)-Methylmalonyl-CoA (R02765, EC 5.1.99.1). Catalysed by methylmalonyl-CoA/ethylmalonyl-CoA epimerase: QF06_10155.
Glycolate + Oxygen <=> Glyoxylate + Hydrogen peroxide (R00475, EC 1.1.3.15). Catalysed by glycolate dehydrogenase FAD-linked subunit: QF06_12545; glycolate dehydrogenase iron-sulfur subunit: QF06_12550.
Hydrogen peroxide => Oxygen. 2 Hydrogen peroxide <=> Oxygen + 2 H2O (R00009, EC 1.11.1.6). Catalysed by catalase: QF06_03340, QF06_17780, QF06_17995.
Glycine => L-Serine. 5,10-Methylenetetrahydrofolate + Glycine + H2O <=> Tetrahydrofolate + L-Serine (R00945, EC 2.1.2.1). Catalysed by glycine hydroxymethyltransferase: QF06_16860.
Hydroxypyruvate => D-Glycerate. D-Glycerate + NAD+ <=> Hydroxypyruvate + NADH + H+ (R01388, EC 1.1.1.81). Catalysed by glyoxylate/hydroxypyruvate/2-ketogluconate reductase: QF06_15710.
Hydroxypyruvate => D-Glycerate. D-Glycerate + NADP+ <=> Hydroxypyruvate + NADPH + H+ (R01392, EC 1.1.1.79, 1.1.1.81). Catalysed by glyoxylate/hydroxypyruvate/2-ketogluconate reductase: QF06_15710.
Glycine => Ammonia. Glycine + Tetrahydrofolate + NAD+ <=> 5,10-Methylenetetrahydrofolate + Ammonia + CO2 + NADH + H+ (R01221, EC 1.4.1.27). Catalysed by glycine cleavage system P protein (glycine dehydrogenase) subunit 1: QF06_10470; glycine cleavage system P protein (glycine dehydrogenase) subunit 2: QF06_10465; dihydrolipoyl dehydrogenase: acoL (QF06_02915), QF06_06330, QF06_10220; glycine cleavage system T protein (aminomethyltransferase): QF06_10475; glycine cleavage system H protein: QF06_14725.
Oxalate => Formate. Oxalate <=> Formate + CO2 (R00522, EC 4.1.1.2). Catalysed by oxalate decarboxylase: QF06_08465, QF06_14955.
Formate <=> CO2. Formate + NAD+ <=> H+ + CO2 + NADH (R00519, EC 1.17.1.9). Catalysed by formate dehydrogenase major subunit: QF06_05060, QF06_11800.
Glycolate <=> Glyoxylate. Glycolate + NADP+ <=> Glyoxylate + NADPH + H+ (R00465, EC 1.1.1.79). Catalysed by glyoxylate/hydroxypyruvate/2-ketogluconate reductase: QF06_15710.
Glycolate => Glyoxylate. Glycolate + Acceptor <=> Glyoxylate + Reduced acceptor (R00476, EC 1.1.99.14). Catalysed by glycolate dehydrogenase FAD-linked subunit: QF06_12545; glycolate dehydrogenase iron-sulfur subunit: QF06_12550.
L-Glutamate => L-Glutamine. ATP + L-Glutamate + Ammonia <=> ADP + Orthophosphate + L-Glutamine (R00253, EC 6.3.1.2). Catalysed by glutamine synthetase: QF06_07780.
D-Glycerate => 2-Phospho-D-glycerate. D-Glycerate + ATP <=> 2-Phospho-D-glycerate + ADP (R08572, EC 2.7.1.165). Catalysed by glycerate 2-kinase: QF06_18480.
Acetate => Acetyl-CoA. ATP + Acetate + CoA <=> AMP + Diphosphate + Acetyl-CoA (R00235, EC 6.2.1.1). Catalysed by acetyl-CoA synthetase: QF06_12985, QF06_13045.
4-Hydroxy-2-oxoglutarate <=> Pyruvate + Glyoxylate (R00470, EC 4.1.3.42). Catalysed by 2-dehydro-3-deoxyphosphogluconate aldolase / (4S)-4-hydroxy-2-oxoglutarate aldolase: QF06_09255.
N-Formylderivatives => Formate. 10-Formyltetrahydrofolate + H2O <=> Formate + Tetrahydrofolate (R00944, EC 3.5.1.10). Catalysed by formyltetrahydrofolate deformylase: QF06_05570.
meso-Tartaric acid <=> 2-Hydroxy-3-oxosuccinate. meso-Tartaric acid + NAD+ <=> 2-Hydroxy-3-oxosuccinate + NADH + H+ (R02545, EC 1.1.1.93). Catalysed by tartrate dehydrogenase/decarboxylase / D-malate dehydrogenase: QF06_00975.
(R,R)-Tartaric acid <=> 2-Hydroxy-3-oxosuccinate. (R,R)-Tartaric acid + NAD+ <=> 2-Hydroxy-3-oxosuccinate + NADH + H+ (R06180, EC 1.1.1.93). Catalysed by tartrate dehydrogenase/decarboxylase / D-malate dehydrogenase: QF06_00975.

[Modules complete in this genome]
Glycine cleavage system (M00621)
